Glycolysis / Gluconeogenesis in an organism or community that the file does not name
Subsystem of SRR9206322.asm1 (Gibbons-Lab/2021_microbiome_course_data), a genome-scale metabolic model of an organism or community that the file does not name. It holds 30 reactions and 45 genes.
The model file names no subsystems; reactions are grouped by the subsystem or pathway that their identifiers have in BiGG, VMH, KEGG or MetaCyc, so a group may be only a fragment of its pathway.

- Ethanol + Nicotinamide adenine dinucleotide phosphate <-> Acetaldehyde + H+ + Nicotinamide adenine dinucleotide phosphate - reduced in the cytosol. Alcohol dehydrogenase (ethanol, NADP) (EC 1.1.1.1, 1.1.1.184, 1.1.1.2, 1.1.1.21, 1.1.1.71), encoded by k141_23_156 or k141_9_84 or k141_9_86.
- D-Glycerate 2-phosphate <-> H2O + Phosphoenolpyruvate in the cytosol. Enolase (EC 4.2.1.11), encoded by k141_62_3.
- ADP + H+ + Phosphoenolpyruvate -> ATP + Pyruvate in the cytosol. Pyruvate kinase (EC 2.7.1.40), encoded by k141_22_45 or k141_77_153.
- L-Lactate + Nicotinamide adenine dinucleotide <-> H+ + Nicotinamide adenine dinucleotide - reduced + Pyruvate in the cytosol. L-lactate dehydrogenase (EC 1.1.1.27), encoded by k141_82_41.
- Coenzyme A + Nicotinamide adenine dinucleotide + Pyruvate -> Acetyl-CoA + CO2 + Nicotinamide adenine dinucleotide - reduced in the cytosol. Pyruvate dehydrogenase (EC 1.2.1.51, 1.2.4.1, 1.8.1.4, 2.3.1.12), encoded by k141_26_35 or k141_6_26.
- Coenzyme A + 2 Oxidized ferredoxin + Pyruvate -> Acetyl-CoA + CO2 + 2 Reduced ferredoxin + H+ in the cytosol. Pyruvate-ferredoxin oxidoreductase (EC 1.2.7.1, 1.2.7.11), encoded by k141_91_110 or (k141_60_18 and k141_60_20 and k141_60_22 and k141_91_110).
- D-Glucose 1-phosphate + H2O -> D-Glucose + Phosphate in the cytosol. Glucose-1-phosphatase (EC 3.1.3.10), encoded by k141_77_160.
- D-Glucose (glc__bD_c) <-> D-Glucose (glc__D_c) in the cytosol. Aldose 1-epimerase (glucose), encoded by k141_22_94 or k141_39_45.
- Alpha D-glucose <-> D-Glucose in the cytosol. GalMr_2, encoded by k141_91_71.
- ATP + D-Glucose -> ADP + D-Glucose 6-phosphate + H+ in the cytosol. Hexokinase (D-glucose:ATP) (EC 2.7.1.1, 2.7.1.2), encoded by k141_18_51 or k141_3_5 or k141_83_3.
- D-Glucose 6-phosphate + H2O -> D-Glucose + Phosphate in the cytosol. Glucose-6-phosphate phosphatase (EC 3.1.3.58, 3.1.3.9), encoded by k141_90_42.
- D-Glucose 6-phosphate <-> D-Fructose 6-phosphate in the cytosol. Glucose-6-phosphate isomerase (EC 5.3.1.9), encoded by k141_84_32.
- D-Fructose 6-phosphate <-> Dihydroxyacetone + Glyceraldehyde 3-phosphate in the cytosol. Fructose 6-phosphate aldolase (EC 4.1.2), encoded by k141_26_128.
- D-Fructose 1,6-bisphosphate <-> Dihydroxyacetone phosphate + Glyceraldehyde 3-phosphate in the cytosol. Fructose-bisphosphate aldolase (EC 4.1.2.13), encoded by k141_66_4 or k141_91_151.
- Dihydroxyacetone phosphate <-> Glyceraldehyde 3-phosphate in the cytosol. Triose-phosphate isomerase (EC 5.3.1.1), encoded by k141_89_45 or k141_91_171.
- Glyceraldehyde 3-phosphate + Nicotinamide adenine dinucleotide + Phosphate <-> 3-Phospho-D-glyceroyl phosphate + H+ + Nicotinamide adenine dinucleotide - reduced in the cytosol. Glyceraldehyde-3-phosphate dehydrogenase (EC 1.2.1.12, 1.2.1.59), encoded by k141_14_174.
- 3-Phospho-D-glycerate + ATP <-> 3-Phospho-D-glyceroyl phosphate + ADP in the cytosol. Phosphoglycerate kinase (EC 2.7.2.3), encoded by k141_91_171.
- Beta D glucose 6 phosphate <-> D-Fructose 6-phosphate in the cytosol. Glucose 6 phosphate isomerase (EC 5.3.1.9), encoded by k141_84_32.
- ATP + D-Fructose 6-phosphate -> ADP + D-Fructose 1,6-bisphosphate + H+ in the cytosol. Phosphofructokinase (EC 2.7.1.11), encoded by k141_60_36 or k141_77_155 or k141_84_69.
- D-Fructose 1,6-bisphosphate + H2O -> D-Fructose 6-phosphate + Phosphate in the cytosol. Fructose-bisphosphatase (EC 3.1.3.11), encoded by k141_15_60 or k141_44_109 or k141_77_160.
- Alpha-D-glucose 6 phosphate <-> D-Fructose 6-phosphate in the cytosol. Glucose-6-phosphateisomerase,glycosome, encoded by k141_84_32.
- D-Glucose 1-phosphate + H2O -> D-Glucose + Phosphate in the periplasm. Glucose-1-phosphatase (EC 3.1.3.10), encoded by k141_1_8.
- Dihydrolipolprotein H2S2X + Nicotinamide adenine dinucleotide -> H+ + Lipoylprotein S2X + Nicotinamide adenine dinucleotide - reduced in the cytosol. Glycine-cleavage complex (EC 1.8.1.4), encoded by k141_26_35 or k141_6_26 or (k141_39_28 and k141_44_90 and k141_6_26).
- ATP + D-Glucose 1-phosphate + H+ -> ADPglucose + Diphosphate in the cytosol. Glucose-1-phosphate adenylyltransferase (EC 2.7.7.27), encoded by k141_5_45.
- ATP + Alpha D-glucose -> ADP + Alpha-D-glucose 6 phosphate + H+ in the cytosol. Glucokinase/hexokinase (glc-A), encoded by k141_18_51 or k141_83_3.
- D-Glucose 1-phosphate <-> Alpha-D-glucose 6 phosphate in the cytosol. Phosphoglucomutase (EC 5.4.2.2, 5.4.2.5), encoded by k141_26_41.
- GTP + Oxaloacetate -> CO2 + GDP + Phosphoenolpyruvate in the cytosol. Phosphoenolpyruvate carboxykinase (GTP) (EC 4.1.1.32), encoded by k141_22_98.
- D-Glycerate 2-phosphate <-> 3-Phospho-D-glycerate in the cytosol. Phosphoglycerate mutase (EC 5.4.2.1, 5.4.2.11, 5.4.2.12), encoded by k141_30_40 or k141_66_5 or k141_77_50.
- Glycogen C6H10O5 -> Branching glycogen in the cytosol. 1,4-alpha-glucan branching enzyme (glycogen -> bglycogen) (EC 2.4.1.18), encoded by k141_39_136 or k141_91_148.
- Branching glycogen -> Glycogen C6H10O5 in the cytosol. Glycogen debranching enzyme (bglycogen -> glycogen) (EC 2.4.1.18), encoded by k141_66_9 or k141_91_148.

Genes: k141_23_156, k141_9_84, k141_9_86, k141_62_3, k141_26_128, k141_66_4, k141_91_151, k141_15_60, k141_44_109, k141_77_160, k141_1_8, k141_84_32, k141_90_42, k141_22_94, k141_39_45, k141_14_174, k141_26_35, k141_6_26, k141_39_28, k141_44_90, k141_39_136, k141_91_148, k141_66_9, k141_5_45, k141_18_51, k141_83_3, k141_91_71, k141_3_5, k141_82_41, k141_22_98, k141_60_36, k141_77_155, k141_84_69, k141_26_41, k141_91_171, k141_30_40, k141_66_5, k141_77_50, k141_91_110, k141_60_18, k141_60_20, k141_60_22, k141_22_45, k141_77_153, k141_89_45